Nucleotide sugar metabolism in Enterococcus faecium Com15
Subsystem of AGORA2 Enterococcus faecium Com15, a genome-scale metabolic model of Enterococcus faecium Com15, version 2.01. It holds 5 reactions and 12 genes.

1. CDP-3,6-dideoxy-D-glucose 2-epimerase
   CDP-3,6-dideoxy-D-glucose <=> CDP-3,6-dideoxy-D-mannose  (cytosol)
   Genes: EFWG_RS06975 or EFWG_RS07005 or WP_002314717.1 or WP_002314711.1

2. Glucose-1-Phosphate Thymidylyltransferase, EC 2.7.7.24
   dTTP + D-Glucose 1-phosphate + H+ => dTDP-glucose(2-) + Diphosphate  (cytosol)
   Genes: WP_002315337.1 or EFWG_RS11760

3. DTDPglucose 4, 6-Dehydratase, EC 4.2.1.46
   dTDP-glucose(2-) => dTDP-4-dehydro-6-deoxy-alpha-D-glucose(2-) + H2O  (cytosol)
   Genes: WP_002292882.1 or EFWG_RS11750

4. ADP:D-ribose-5-phosphate adenylyltransferase
   ADP + H+ + alpha-D-Ribose 5-phosphate <=> ADPribose + phosphate  (cytosol)
   Genes: EFWG_RS11670 or tagD [WP_002315323.1]

5. ATP:D-ribose-5-phosphate 1-phosphotransferase
   ATP + alpha-D-Ribose 5-phosphate <=> ADP + H+ + D-Ribose 1,5-bisphosphate  (cytosol)
   Genes: WP_002291517.1 or EFWG_RS15090